L_acidophilus_La_14 (BioSystemsUM/lab_models): Arginine and proline metabolism
Organism: an organism or community that the file does not name
8 reactions and 5 genes.
The model file names no subsystems; reactions are grouped by the subsystem or pathway that their identifiers have in BiGG, VMH, KEGG or MetaCyc, so a group may be only a fragment of its pathway.

1. L hydroxyproline reductase NAD (HPROa), EC 1.5.1.12, 1.5.1.2
   L 1 Pyrroline 3 hydroxy 5 carboxylate + 2 H+ + NADH => Trans 4 Hydroxy L proline + NAD+  (cytoplasm)
   Genes: LA14_1130

2. L hydroxyproline reductase NADP (HPROb), EC 1.5.1.12, 1.5.1.2
   L 1 Pyrroline 3 hydroxy 5 carboxylate + 2 H+ + NADPH => Trans 4 Hydroxy L proline + NADP+  (cytoplasm)
   Genes: LA14_1130

3. L-glutamate 5-semialdehyde dehydratase (spontaneous) (G5SADs)
   L-Glutamate 5-semialdehyde <=> (S)-1-Pyrroline-5-carboxylate + H2O  (cytoplasm)

4. Proline oxidase  NAD (PRO1x), EC 1.5.1.2, 1.5.99.8
   (S)-1-Pyrroline-5-carboxylate + H+ + NADH => NAD+ + L-Proline  (cytoplasm)
   Genes: LA14_1130

5. Putrescine acetyltransferase (PTRCAT1), EC 2.3.1.57
   Acetyl-CoA + Spermidine => N1-Acetylspermidine + CoA + H+  (cytoplasm)
   Genes: LA14_1665

6. Ornithine Decarboxylase (ORNDC), EC 4.1.1.17
   H+ + L Ornithine => CO2 + Putrescine  (cytoplasm)
   Genes: LA14_1011

7. Succinate-semialdehyde dehydrogenase (NADP) (SSALy), EC 1.2.1.16, 1.2.1.79
   H2O + NADP+ + Succinic semialdehyde => 2 H+ + NADPH + Succinate  (cytoplasm)
   Genes: LA14_1631

8. Methylthioadenosine nucleosidase (MTAN), EC 3.2.2.16, 3.2.2.9
   5-Methylthioadenosine + H2O => 5-Methylthio-D-ribose + Adenine  (cytoplasm)
   Genes: LA14_0845

Genes: LA14_1130, LA14_1665, LA14_1011, LA14_1631, LA14_0845